# Cardiolipin Biosynthesis CL(14:0/18:0/i-19:0/22:0) (SMP0200822)

Organism: Homo sapiens
Category: Metabolic

## Summary
Cardiolipin (CL) is an important component of the inner mitochondrial membrane where it constitutes about 20% of the total lipid composition. It is essential for the optimal function of numerous enzymes that are involved in mitochondrial energy metabolism (Wikipedia). Cardiolipin biosynthesis occurs mainly in the mitochondria, but there also exists an alternative synthesis route for CDP-diacylglycerol that takes place in the endoplasmic reticulum. This second route may supplement this pathway. All membrane-localized enzymes are coloured dark green in the image. First, dihydroxyacetone phosphate (or glycerone phosphate) from glycolysis is used by the cytosolic enzyme glycerol-3-phosphate dehydrogenase [NAD(+)] to synthesize sn-glycerol 3-phosphate. Second, the mitochondrial outer membrane enzyme glycerol-3-phosphate acyltransferase esterifies an acyl-group to the sn-1 position of sn-glycerol 3-phosphate to form 1-acyl-sn-glycerol 3-phosphate (lysophosphatidic acid or LPA). Third, the enzyme 1-acyl-sn-glycerol-3-phosphate acyltransferase converts LPA into phosphatidic acid (PA or 1,2-diacyl-sn-glycerol 3-phosphate) by esterifying an acyl-group to the sn-2 position of the glycerol backbone. PA is then transferred to the inner mitochondrial membrane to continue cardiolipin synthesis. Fourth, magnesium-dependent phosphatidate cytidylyltransferase catalyzes the conversion of PA into CDP-diacylglycerol. Fifth, CDP-diacylglycerol--glycerol-3-phosphate 3-phosphatidyltransferase synthesizes phosphatidylglycerophosphate (PGP). Sixth, phosphatidylglycerophosphatase and protein-tyrosine phosphatase dephosphorylates PGP to form phosphatidylglycerol (PG). Last, cardiolipin synthase catalyzes the synthesis of cardiolipin by transferring a phosphatidyl group from a second CDP-diacylglycerol to PG. It requires a divalent metal cation cofactor.

## References
PMID 16678169, PMID 21173190, PMID 22409430, PMID 16460752, PMID 24549054, PMID 7772607, PMID 14702039, PMID 17974005